One subsystem of EMBL GEMs Acidaminococcus intestini RyC MR95, a genome-scale metabolic model of Acidaminococcus intestini RyC MR95: 42 reactions and 12 genes.
The model file names no subsystems; reactions are grouped by the subsystem or pathway that their identifiers have in BiGG, VMH, KEGG or MetaCyc, so a group may be only a fragment of its pathway.

reaction | equation | compartment | EC | gene rule | PMID
Acetyl-CoA C-acyltransferase (decanoyl-CoA) (r) | 3-Oxododecanoyl-CoA + CoA → Acetyl-CoA + Decanoyl-CoA (n-C10:0CoA) | cytosol | 2.3.1.9 | - | -
Acetyl-CoA C-acetyltransferase | 2 Acetyl-CoA ⇌ Acetoacetyl-CoA + CoA | cytosol | 2.3.1.9 | NQ562_RS02110 [WP_009015542_1] or NQ562_RS03535 [WP_009016121_1] | -
3-hydroxyacyl-CoA dehydrogenase (acetoacetyl-CoA) | Acetoacetyl-CoA + H+ + NADH ⇌ (S)-3-Hydroxybutanoyl-CoA + NAD+ | cytosol | 1.1.1.35 | WP_009015427.1 or NQ562_RS03545 [WP_009016123_1] | -
3-hydroxyacyl-CoA dehydratase (3-hydroxybutanoyl-CoA) | (S)-3-Hydroxybutanoyl-CoA ⇌ Crotonoyl-CoA + H2O | cytosol | 4.2.1.55 | NQ562_RS03550 [WP_009016124_1] | -
Acyl-CoA dehydrogenase (butanoyl-CoA) | Butanoyl-CoA + FAD ⇌ Crotonoyl-CoA + FADH2 | cytosol | 1.3.99.3 | NQ562_RS02325 [WP_009014884_1] | -
Acetyl-CoA C-acyltransferase (butanoyl-CoA) (r) | Acetyl-CoA + Butanoyl-CoA ⇌ 3-Oxohexanoyl-CoA + CoA | cytosol | 2.3.1.9 | - | -
3-hydroxyacyl-CoA dehydrogenase (3-oxohexanoyl-CoA) | 3-Oxohexanoyl-CoA + H+ + NADH ⇌ (S)-3-Hydroxyhexanoyl-CoA + NAD+ | cytosol | 1.1.1.35 | WP_009015427.1 or NQ562_RS03545 [WP_009016123_1] | -
3-hydroxyacyl-CoA dehydratase (3-hydroxyhexanoyl-CoA) | (S)-3-Hydroxyhexanoyl-CoA ⇌ H2O + Trans-Hex-2-enoyl-CoA | cytosol | 4.2.1.74 | NQ562_RS03550 [WP_009016124_1] | -
Acyl-CoA dehydrogenase (hexanoyl-CoA) | FAD + Hexanoyl-CoA (n-C6:0CoA) ⇌ FADH2 + Trans-Hex-2-enoyl-CoA | cytosol | 1.3.99.3 | NQ562_RS02325 [WP_009014884_1] | -
Acetyl-CoA C-acyltransferase (octanoyl-CoA) (r) | Acetyl-CoA + Octanoyl-CoA (n-C8:0CoA) ⇌ 3-Oxodecanoyl-CoA + CoA | cytosol | 2.3.1.9 | - | -
3-hydroxyacyl-CoA dehydrogenase (3-oxodecanoyl-CoA) | 3-Oxodecanoyl-CoA + H+ + NADH ⇌ (S)-3-Hydroxydecanoyl-CoA + NAD+ | cytosol | 1.1.1.35 | WP_009015427.1 or NQ562_RS03545 [WP_009016123_1] | -
3-hydroxyacyl-CoA dehydratase (3-hydroxydecanoyl-CoA) | (S)-3-Hydroxydecanoyl-CoA ⇌ Trans-Dec-2-enoyl-CoA + H2O | cytosol | 4.2.1.74 | NQ562_RS03550 [WP_009016124_1] | -
Acyl-CoA dehydrogenase (decanoyl-CoA) | Decanoyl-CoA (n-C10:0CoA) + FAD ⇌ Trans-Dec-2-enoyl-CoA + FADH2 | cytosol | 1.3.99.3 | NQ562_RS02325 [WP_009014884_1] | -
Acetyl-CoA C-acyltransferase (tetradecanoyl-CoA) (r) | Acetyl-CoA + Tetradecanoyl-CoA (n-C14:0CoA) ⇌ 3-Oxohexadecanoyl-CoA + CoA | cytosol | 2.3.1.9 | - | -
3-hydroxyacyl-CoA dehydrogenase (3-oxohexadecanoyl-CoA) | 3-Oxohexadecanoyl-CoA + H+ + NADH ⇌ (S)-3-Hydroxyhexadecanoyl-CoA + NAD+ | cytosol | 1.1.1.35 | WP_009015427.1 or NQ562_RS03545 [WP_009016123_1] | -
3-hydroxyacyl-CoA dehydratase (3-hydroxyhexadecanoyl-CoA) | (S)-3-Hydroxyhexadecanoyl-CoA ⇌ H2O + Trans-Hexadec-2-enoyl-CoA | cytosol | 4.2.1.74 | NQ562_RS03550 [WP_009016124_1] | -
Acyl-CoA dehydrogenase (hexadecanoyl-CoA) | FAD + Palmitoyl-CoA (n-C16:0CoA) ⇌ FADH2 + Trans-Hexadec-2-enoyl-CoA | cytosol | 1.3.99.3 | NQ562_RS02325 [WP_009014884_1] | -
3-cis-2-trans-enoyl-CoA isomerase | Hexadecenoyl-CoA (n-C16:1CoA) ⇌ Trans-Hexadec-2-enoyl-CoA | cytosol | 5.3.3.8 | NQ562_RS03550 [WP_009016124_1] | -
Acetyl-CoA acyltransferase (hexadecanoyl-CoA), (r) | 3-Oxooctadecanoyl-CoA + CoA ⇌ Acetyl-CoA + Palmitoyl-CoA (n-C16:0CoA) | cytosol | - | - | -
Acetyl-CoA carboxylase | Acetyl-CoA + ATP + Bicarbonate → ADP + H+ + Malonyl-CoA + Phosphate | cytosol | 6.4.1.2 | - | -
Malonyl-CoA-ACP transacylase | Acyl carrier protein + Malonyl-CoA ⇌ CoA + Malonyl-[acyl-carrier protein] | cytosol | 2.3.1.86 | fabD [WP_009015763_1] or (fabD [WP_009015763_1] and NQ562_RS04020 [WP_016459446_1]) | -
Fatty acid biosynthesis (n-C14:1) | Acetoacetyl-ACP + 16 H+ + 5 Malonyl-[acyl-carrier protein] + 11 NADPH → 5 Acyl carrier protein + 5 CO2 + 6 H2O + 11 NADP+ + Cis-tetradec-7-enoyl-[acyl-carrier protein] (n-C14:1) | cytosol | - | - | -
Acetyl-CoA ACP transacylase | Acyl carrier protein + Acetyl-CoA ⇌ Acetyl-ACP + CoA | cytosol | 2.3.1.86 | fabF [WP_009015759_1] or NQ562_RS04005 [WP_009015764_1] | -
Beta-ketoacyl-ACP synthase | Acetyl-ACP + H+ + Malonyl-[acyl-carrier protein] → Acyl carrier protein + Acetoacetyl-ACP + CO2 | cytosol | 2.3.1.86 | fabF [WP_009015759_1] or NQ562_RS04005 [WP_009015764_1] or (fabF [WP_009015759_1] and NQ562_RS04005 [WP_009015764_1]) | -
Beta-ketoacyl-ACP synthase (2) | Acetyl-CoA + H+ + Malonyl-[acyl-carrier protein] → Acetoacetyl-ACP + CO2 + CoA | cytosol | 2.3.1.180 | fabF [WP_009015759_1] or NQ562_RS04005 [WP_009015764_1] or (fabF [WP_009015759_1] and NQ562_RS04005 [WP_009015764_1]) | -
3-hydroxy-myristoyl-ACP synthesis | Dodecanoyl-ACP (n-C12:0ACP) + 2 H+ + Malonyl-[acyl-carrier protein] + NADPH → (R)-3-Hydroxytetradecanoyl-[acyl-carrier protein] + Acyl carrier protein + CO2 + NADP+ | cytosol | - | (NQ562_RS10370 [WP_009015309_1] and fabF [WP_009015759_1] and NQ562_RS04005 [WP_009015764_1]) or (fabF [WP_009015759_1] and NQ562_RS04005 [WP_009015764_1] and NQ562_RS07845 [WP_009015975_1]) | -
Malonyl-ACP decarboxylase | H+ + Malonyl-[acyl-carrier protein] → Acetyl-ACP + CO2 | cytosol | 4.1.1.87 | fabF [WP_009015759_1] or NQ562_RS04005 [WP_009015764_1] | -
Acyl-CoA dehydrogenase (octanoyl-CoA) | FAD + Octanoyl-CoA (n-C8:0CoA) ⇌ FADH2 + Trans-Oct-2-enoyl-CoA | cytosol | 1.3.99.3 | NQ562_RS02325 [WP_009014884_1] | -
3-hydroxyacyl-CoA dehydratase (3-hydroxyoctanoyl-CoA) | (S)-3-Hydroxyoctanoyl-CoA ⇌ H2O + Trans-Oct-2-enoyl-CoA | cytosol | 4.2.1.74 | NQ562_RS03550 [WP_009016124_1] | -
Acyl-CoA dehydrogenase (dodecanoyl-CoA) | Dodecanoyl-CoA (n-C12:0CoA) + FAD → Trans-Dodec-2-enoyl-CoA + FADH2 | cytosol | 1.3.99.3 | NQ562_RS02325 [WP_009014884_1] | -
3-hydroxyacyl-CoA dehydratase (3-hydroxydodecanoyl-CoA) | (S)-3-Hydroxydodecanoyl-CoA ⇌ Trans-Dodec-2-enoyl-CoA + H2O | cytosol | 4.2.1.74 | NQ562_RS03550 [WP_009016124_1] | -
Acyl-CoA dehydrogenase (tetradecanoyl-CoA) | FAD + Tetradecanoyl-CoA (n-C14:0CoA) ⇌ FADH2 + Trans-Tetradec-2-enoyl-CoA | cytosol | 1.3.99.3 | NQ562_RS02325 [WP_009014884_1] | -
3-cis-2-trans-enoyl-CoA isomerase | Tetradecenoyl-CoA (n-C14:1CoA) ⇌ Trans-Tetradec-2-enoyl-CoA | cytosol | 5.3.3.8 | NQ562_RS03550 [WP_009016124_1] | -
3-hydroxyacyl-CoA dehydratase (3-hydroxytetradecanoyl-CoA) | (S)-3-Hydroxytetradecanoyl-CoA ⇌ H2O + Trans-Tetradec-2-enoyl-CoA | cytosol | 4.2.1.74 | NQ562_RS03550 [WP_009016124_1] | -
Acyl-CoA dehydrogenase (octadecanoyl-CoA) | FAD + Stearoyl-CoA (n-C18:0CoA) ⇌ FADH2 + Trans-Octadec-2-enoyl-CoA | cytosol | - | NQ562_RS02325 [WP_009014884_1] | -
3-cis-2-trans-enoyl-CoA isomerase | Octadecenoyl-CoA (n-C18:1CoA) ⇌ Trans-Octadec-2-enoyl-CoA | cytosol | 5.3.3.8 | NQ562_RS03550 [WP_009016124_1] | -
3-hydroxyacyl-CoA dehydratase (3-hydroxyoctadecanoyl-CoA) | (S)-3-Hydroxyoctadecanoyl-CoA ⇌ H2O + Trans-Octadec-2-enoyl-CoA | cytosol | 4.2.1.134 | NQ562_RS03550 [WP_009016124_1] | -
3-hydroxyacyl-CoA dehydrogenase (3-oxododecanoyl-CoA) | 3-Oxododecanoyl-CoA + H+ + NADH ⇌ (S)-3-Hydroxydodecanoyl-CoA + NAD+ | cytosol | 1.1.1.35 | WP_009015427.1 or NQ562_RS03545 [WP_009016123_1] | -
3-hydroxyacyl-CoA dehydrogenase (3-oxotetradecanoyl-CoA) | 3-Oxotetradecanoyl-CoA + H+ + NADH ⇌ (S)-3-Hydroxytetradecanoyl-CoA + NAD+ | cytosol | 1.1.1.35 | WP_009015427.1 or NQ562_RS03545 [WP_009016123_1] | -
3-hydroxyacyl-CoA dehydrogenase (3-oxooctadecanoyl-CoA), peroxisomal | 3-Oxooctadecanoyl-CoA + H+ + NADH ⇌ (S)-3-Hydroxyoctadecanoyl-CoA + NAD+ | cytosol | 1.1.1.35 | WP_009015427.1 or NQ562_RS03545 [WP_009016123_1] | -
3-hydroxyacyl-CoA dehydrogenase (3-oxooctanoyl-CoA) | 3-Oxooctanoyl-CoA + H+ + NADH ⇌ (S)-3-Hydroxyoctanoyl-CoA + NAD+ | cytosol | 1.1.1.35 | WP_009015427.1 or NQ562_RS03545 [WP_009016123_1] | -
3-hydroxyacyl-CoA dehydrogenase (3-oxooctanoyl-CoA) | (S)-3-Hydroxyoctanoyl-CoA + NAD+ → 3-Oxooctanoyl-CoA + H+ + NADH | cytosol | 1.1.1.35 | - | -

Subsystem: Membrane Lipid Metabolism